m2GEM (ssbio/Alveolar-Macrophage): Glycine, serine and threonine metabolism
Organism: Homo sapiens
54 reactions and 50 genes.

1. ATP:(R)-glycerate 3-phosphotransferase (MAR00457), EC 2.7.1.31
   ATP + glycerate => 3-phospho-D-glycerate + ADP + H+  (cytosol)
   Genes: GLYCTK
   Evidence: PMID 16753811, 216417, 2537226, 6252205

2. 3-Phospho-D-glycerate:NAD+ 2-oxidoreductase (MAR03839), EC 1.1.1.95
   3-phospho-D-glycerate + NAD+ <=> 3-phosphonooxypyruvate + H+ + NADH  (cytosol)
   Genes: PHGDH or UBAC2
   Evidence: PMID 14645240

3. 3-Phosphoserine:2-oxoglutarate aminotransferase (MAR03841), EC 2.6.1.52
   3-phosphonooxypyruvate + glutamate <=> 3-phosphoserine + AKG  (cytosol)
   Genes: PSAT1
   Evidence: PMID 12633500, 6089514

4. O-phospho-L-serine phosphohydrolase (MAR03843), EC 3.1.3.3
   3-phosphoserine + H2O => Pi + serine  (cytosol)
   Genes: VPS29 or PSPH
   Evidence: PMID 4307821

5. 5,10-Methylenetetrahydrofolate:glycine hydroxymethyltransferase (MAR03845), EC 2.1.2.1
   serine + THF <=> 5,10-methylene-THF + glycine + H2O  (cytosol)
   Genes: SHMT1
   Evidence: PMID 10762066, 6821365, 8505317

6. S-Adenosyl-L-methionine:glycine N-methyltransferase (MAR03901), EC 2.1.1.20
   glycine + SAM => H+ + SAH + sarcosine  (cytosol)
   Genes: GNMT
   Evidence: PMID 9597750

7. N,N-dimethylglycine,5,6,7,8-tetrahydrofolate:electron-transferflavoprotein oxidoreductase (demethylating,5,10-methylenetetrahydrofolate-forming) (MAR04700), EC 1.5.8.4
   formaldehyde + H+ + NADPH + sarcosine <=> dimethylglycine + H2O + NADP+  (cytosol)
   Genes: PDPR or DMGDH

8. L-Arginine:glycine amidinotransferase (MAR04582), EC 2.1.4.1
   arginine + glycine <=> guanidinoacetate + ornithine  (cytosol)
   Genes: GATM
   Evidence: PMID 15465786, 9148748

9. Formation of Hexanoyl-Glycine (MAR11555), EC 2.3.1.13
   glycine + hexanoyl-CoA => CoA + H+ + Hexanoyl-Glycine  (cytosol)
   Genes: GLYAT
   Evidence: PMID 500826, 8283379, 22133302, 8725270

10. Formation of Suberyl-Glycine (MAR11562), EC 2.3.1.13
   glycine + Suberyl Coenzyme A => CoA + H+ + Suberyl-Glycine  (cytosol)
   Genes: GLYAT
   Evidence: PMID 2775902, 947635

11. L-serine ammonia-lyase (MAR03883), EC 4.3.1.17, 4.3.1.19
   serine => H+ + NH3 + pyruvate  (cytosol)
   Genes: SDS or SDSL or SRR
   Evidence: PMID 4433562

12. L-Serine:pyruvate aminotransferase (MAR04198), EC 2.6.1.51
   pyruvate + serine => alanine + hydroxypyruvate  (cytosol)
   Genes: AGXT
   Evidence: PMID 10347152, 6469715

13. MAR04199, EC 3.5.1.14
   H2O + N-acetyl-L-alanine <=> acetate + alanine  (cytosol)
   Genes: ACY1
   Evidence: PMID 9518469

14. L-serine hydro-lyase (MAR04200), EC 4.3.1.17, 4.3.1.19
   serine => dehydroalanine + H2O  (cytosol)
   Genes: SDS or SDSL or SRR
   Evidence: PMID 4433562

15. 2-aminoacrylate aminohydrolase (MAR03974), EC 4.3.1.17, 4.3.1.19
   dehydroalanine + H2O => H+ + NH3 + pyruvate  (cytosol)
   Genes: SDS or SDSL or SRR
   Evidence: PMID 15618015, 4156834

16. ATP:(R)-glycerate 3-phosphotransferase (MAR00460), EC 2.7.1.31
   ATP + glycerate => 3-phospho-D-glycerate + ADP + H+  (mitochondria)
   Genes: GLYCTK
   Evidence: PMID 16753811, 216417, 2537226, 6252205

17. MAR03750, EC 2.3.1.13
   CoA + H+ + isobutyrylglycine <=> glycine + isobutyryl-CoA  (mitochondria)
   Genes: GLYAT or GLYATL2 or GLYATL1
   Evidence: PMID 3707752

18. MAR03771, EC 2.3.1.13
   CoA + H+ + isovalerylglycine <=> glycine + isovaleryl-CoA  (mitochondria)
   Genes: GLYAT or GLYATL2 or GLYATL1
   Evidence: PMID 3707752

19. MAR03772, EC 2.3.1.13
   3-methylcrotonoylglycine + CoA + H+ <=> 3-methylcrotonyl-CoA + glycine  (mitochondria)
   Genes: GLYAT or GLYATL2 or GLYATL1
   Evidence: PMID 657530, 11406611

20. 3-methylbutanoyl-CoA:electron-transfer flavoprotein 2,3-oxidoreductase (MAR03770), EC 1.3.8.4, 1.3.8.5
   3-methylcrotonyl-CoA + FADH2 <=> FAD + isovaleryl-CoA  (mitochondria)
   Genes: IVD or ACADSB
   Evidence: PMID 3597357, 9214289

21. MAR03782, EC 2.3.1.13
   2-methylbutyryl-CoA + glycine <=> 2-methylbutyrylglycine + CoA + H+  (mitochondria)
   Genes: GLYAT or GLYATL2 or GLYATL1
   Evidence: PMID 3707752

22. Acetyl-CoA:glycine C-acetyltransferase (MAR03847), EC 2.3.1.29
   CoA + L-2-amino-3-oxobutanoic acid <=> acetyl-CoA + glycine  (mitochondria)
   Genes: GCAT

23. MAR03939, EC 2.3.1.37
   2-amino-3-oxoadipate + CoA <=> glycine + succinyl-CoA  (mitochondria)
   Genes: ALAS1 or ALAS2 or CPNE7
   Evidence: PMID 7592562

24. succinyl-CoA:glycine C-succinyltransferase (decarboxylating) (MAR04742), EC 2.3.1.37
   glycine + H+ + succinyl-CoA => 5-aminolevulinate + CO2 + CoA  (mitochondria)
   Genes: ALAS1 or ALAS2 or CPNE7
   Evidence: PMID 7592562

25. 5,10-Methylenetetrahydrofolate:glycine hydroxymethyltransferase (MAR04792), EC 2.1.2.1
   5,10-methylene-THF + glycine + H2O <=> serine + THF  (mitochondria)
   Genes: SHMT2
   Evidence: PMID 10762066, 6821365, 8505317

26. MAR08434, EC 1.8.1.4, 2.1.2.10
   S-aminomethyldihydrolipoamide [mitochondria] + THF [mitochondria] => [protein]-N6-(dihydrolipoyl)lysine [cytosol] + 5,10-methylene-THF [mitochondria] + H+ [mitochondria] + NH3 [mitochondria]
   Genes: GCSH and AMT
   Evidence: PMID 24798336

27. MAR08433, EC 1.8.1.4, 2.1.2.10
   [protein]-N6-(lipoyl)lysine [cytosol] + glycine [mitochondria] + H+ [mitochondria] => CO2 [mitochondria] + S-aminomethyldihydrolipoamide [mitochondria]
   Genes: GCSH and GLDC
   Evidence: PMID 24798336

28. Formation of Propionyl-Glycine (MAR11502), EC 2.3.1.13
   glycine + propanoyl-CoA <=> CoA + H+ + Propionyl-Glycine  (mitochondria)
   Genes: GLYAT
   Note: https://www.springer.com/gp/book/9789400957800

29. Formation of Tiglylglycine (MAR11509), EC 2.3.1.13
   glycine + tiglyl-CoA <=> CoA + H+ + Tiglyl Glycine  (mitochondria)
   Genes: GLYAT
   Note: https://www.springer.com/gp/book/9789400957800

30. MAR03752, EC 1.3.8.5, 1.3.8.1, 1.3.99.12
   FADH2 + methacrylyl-CoA <=> FAD + isobutyryl-CoA  (mitochondria)
   Genes: ACADS or ACADSB
   Evidence: PMID 12855692, 6401712, 6874697, 3597357

31. MAR03784, EC 1.3.8.5, 1.3.8.1, 1.3.99.12
   2-methylbutyryl-CoA + FAD <=> FADH2 + tiglyl-CoA  (mitochondria)
   Genes: ACADS or ACADSB
   Evidence: PMID 6401712

32. sarcosine:oxygen oxidoreductase (demethylating) (MAR03849), EC 1.5.3.1, 1.5.99.1
   FAD + H2O + sarcosine => FADH2 + formaldehyde + glycine  (peroxisome)
   Genes: SARDH or PIPOX

33. glycine:oxygen oxidoreductase (deaminating) (MAR04789), EC 1.4.3.3
   FAD + glycine + H2O => FADH2 + glyoxalate + H+ + NH3  (peroxisome)
   Genes: DAO

34. L-Alanine:glyoxylate aminotransferase (MAR04791), EC 2.6.1.44
   alanine + glyoxalate => glycine + pyruvate  (peroxisome)
   Genes: AGXT

35. L-Serine:pyruvate aminotransferase (MAR04467), EC 2.6.1.51
   pyruvate + serine => alanine + hydroxypyruvate  (peroxisome)
   Genes: AGXT

36. aminoacetone:oxygen oxidoreductase(deaminating) (MAR03852), EC 1.4.3.21
   aminoacetone + H2O + O2 => H+ + H2O2 + methylglyoxal + NH3  (cytosol)
   Genes: AOC3

37. (R)-Lactaldehyde:NAD+ oxidoreductase (MAR03856), EC 1.1.1.79, 1.1.1.81
   H+ + methylglyoxal + NADH => D-lactaldehyde + NAD+  (cytosol)
   Genes: GRHPR

38. MAR04584, EC 2.7.3.2
   ATP + creatine <=> ADP + creatine-phosphate + H+  (cytosol)
   Genes: CKM or CKMT2 or CKB or CKMT1B

39. MAR04696, EC 1.1.99.1
   choline + NAD+ => betaine_aldehyde + H+ + NADH  (cytosol)
   Genes: CHDH

40. p-cumic alcohol:NAD+ oxidoreductase (MAR04697), EC 1.2.1.8
   betaine_aldehyde + H2O + NAD+ => betaine + 2 H+ + NADH  (cytosol)
   Genes: ALDH7A1
   Evidence: PMID 10505788, 7646513

41. Trimethylaminoacetate:L-homosysteine S-methyltransferase (MAR04699), EC 2.1.1.5
   betaine + homocysteine => dimethylglycine + methionine  (cytosol)
   Genes: BHMT2 or BHMT

42. p-Cumic alcohol:NADP+ oxidoreductase (MAR04698), EC 1.2.1.8
   betaine_aldehyde + H2O + NADP+ => betaine + 2 H+ + NADPH  (cytosol)
   Genes: ALDH7A1
   Evidence: PMID 10505788, 7646513

43. L-Alanine:glyoxylate aminotransferase (MAR04788), EC 2.6.1.44
   alanine + glyoxalate => glycine + pyruvate  (mitochondria)
   Genes: AGXT2 or AGXT

44. Dihydrolipoamide:NAD+ oxidoreductase (MAR06409), EC 1.8.1.4, 2.1.2.10
   H+ + lipoamide + NADH <=> dihydrolipoamide + NAD+  (mitochondria)
   Genes: DLD
   Evidence: PMID 2643922

45. MAR08439, EC 1.5.8.4
   dimethylglycine + FAD + H2O => FADH2 + formaldehyde + sarcosine  (mitochondria)
   Genes: DMGDH

46. MAR08441, EC 1.1.99.1
   choline + FAD => betaine_aldehyde + FADH2  (mitochondria)
   Genes: CHDH

47. p-cumic alcohol:NAD+ oxidoreductase (MAR08440), EC 1.2.1.8
   betaine_aldehyde + H2O + NAD+ => betaine + 2 H+ + NADH  (mitochondria)
   Genes: ALDH7A1

48. ATP:L-homoserine O-phosphotransferase (MAR09718), EC 2.7.1.39
   ATP + homoserine => ADP + H+ + O-phospho-L-homoserine  (cytosol)

49. O-phospho-L-homoserine phosphate-lyase (adding water (MAR09486), EC 4.2.3.1
   H2O + O-phospho-L-homoserine => Pi + threonine  (cytosol)
   Genes: THNSL1

50. L-threonine ammonia-lyase (2-oxobutanoate-forming) (MAR04348), EC 4.3.1.19
   threonine => 2-oxobutyrate + H+ + NH3  (cytosol)
   Genes: SDS or SDSL

51. Tetrahydrofolate:L-glutamate gamma-ligase (ADP-forming) (MAR05392), EC 6.3.2.17
   6 ATP + 6 glutamate + THF => 6 ADP + 6 H+ + 6 Pi + THF-hexaglutamate  (cytosol)
   Genes: FPGS
   Evidence: PMID 16859665, 2645826, 2695555, 7027025, 7142207

52. tetrahydropteroyl-poly-gamma-glutamate gamma-glutamylhydrolase (MAR05393), EC 3.4.19.9
   6 H2O + THF-hexaglutamate => 6 glutamate + THF  (cytosol)
   Genes: GGH
   Evidence: PMID 12909365, 16859665, 17171578

53. glycolate:NADP+ oxidoreductase (MAR07702), EC 1.1.1.79, 1.1.1.81
   glyoxalate + H+ + NADPH <=> glycolate + NADP+  (cytosol)
   Genes: GRHPR

54. glycolate:oxygen 2-oxidoreductase (MAR07703), EC 1.1.3.15
   glycolate + O2 => glyoxalate + H2O2  (cytosol)
   Genes: HAO1 or HAO2

Genes: GLYCTK, GLYAT, GLYATL2, GLYATL1, ACADS, ACADSB, IVD, PHGDH, UBAC2, PSAT1, VPS29, PSPH, SHMT1, GCAT, SARDH, PIPOX, AOC3, GRHPR, SDS, SDSL, SRR, GNMT, ALAS1, ALAS2, CPNE7, AGXT, ACY1, GATM, CKM, CKMT2, CKB, CKMT1B, CHDH, ALDH7A1, BHMT2, BHMT, PDPR, DMGDH, AGXT2, DAO, SHMT2, FPGS, GGH, DLD, HAO1, HAO2, GCSH, GLDC, AMT, THNSL1